Phenylalanine, tyrosine and tryptophan biosynthesis in an organism or community that the file does not name
Subsystem of model_acaldus2 (ruirnunes/MicrobialCommunity), a genome-scale metabolic model of an organism or community that the file does not name. It holds 22 reactions and 20 genes.

1. Phosphoenolpyruvate + D-Erythrose 4-phosphate + H2O <=> 2-Dehydro-3-deoxy-D-arabino-heptonate 7-phosphate + Orthophosphate, EC 2.2.1.2
   D-Erythrose 4-phosphate + Phosphoenolpyruvate + H2O <=> 2-Dehydro-3-deoxy-D-arabino-heptonate 7-phosphate + Orthophosphate  (cytoplasmic)
   Genes: Atc_2446

2. 2-Dehydro-3-deoxy-D-arabino-heptonate 7-phosphate => 3-Dehydroquinate + Orthophosphate, EC 4.2.3.4
   2-Dehydro-3-deoxy-D-arabino-heptonate 7-phosphate => 3-Dehydroquinate + Orthophosphate  (cytoplasmic)
   Genes: Atc_1777

3. 3-Dehydroquinate <=> 3-Dehydroshikimate + H2O, EC 4.2.1.10
   3-Dehydroquinate <=> 3-Dehydroshikimate + H2O  (cytoplasmic)
   Genes: Atc_2874

4. 3-Dehydroshikimate + NADPH + H+ => Shikimate + NADP+, EC 1.1.1.25, 1.1.1.282
   3-Dehydroshikimate + NADPH + H+ => Shikimate + NADP+  (cytoplasmic)
   Genes: Atc_2858

5. ATP + Shikimate => ADP + Shikimate 3-phosphate, EC 2.7.1.71
   Shikimate + ATP => ADP + Shikimate 3-phosphate  (cytoplasmic)
   Genes: Atc_1776

6. Phosphoenolpyruvate + Shikimate 3-phosphate <=> Orthophosphate + 5-O-(1-Carboxyvinyl)-3-phosphoshikimate, EC 2.5.1.19
   Phosphoenolpyruvate + Shikimate 3-phosphate <=> 5-O-(1-Carboxyvinyl)-3-phosphoshikimate + Orthophosphate  (cytoplasmic)
   Genes: Atc_1392

7. 5-O-(1-Carboxyvinyl)-3-phosphoshikimate => Chorismate + Orthophosphate, EC 4.2.3.5
   5-O-(1-Carboxyvinyl)-3-phosphoshikimate => Orthophosphate + Chorismate  (cytoplasmic)
   Genes: Atc_2154

8. Chorismate + Ammonia <=> Anthranilate + Pyruvate + H2O, EC 4.1.3.27
   Ammonia + Chorismate <=> Anthranilate + H2O + Pyruvate  (cytoplasmic)
   Genes: Atc_2252 or Atc_0079

9. Anthranilate + 5-Phospho-alpha-D-ribose 1-diphosphate <=> N-(5-Phospho-D-ribosyl)anthranilate + Diphosphate, EC 2.4.2.18
   Anthranilate + 5-Phospho-alpha-D-ribose 1-diphosphate <=> Diphosphate + N-(5-Phospho-D-ribosyl)anthranilate  (cytoplasmic)
   Genes: Atc_0081

10. N-(5-Phospho-D-ribosyl)anthranilate => 1-(2-Carboxyphenylamino)-1-deoxy-D-ribulose 5-phosphate, EC 5.3.1.24
   N-(5-Phospho-D-ribosyl)anthranilate => 1-(2-Carboxyphenylamino)-1-deoxy-D-ribulose 5-phosphate  (cytoplasmic)
   Genes: Atc_2173

11. 1-(2-Carboxyphenylamino)-1-deoxy-D-ribulose 5-phosphate => Indoleglycerol phosphate + CO2 + H2O, EC 4.1.1.48
   1-(2-Carboxyphenylamino)-1-deoxy-D-ribulose 5-phosphate => CO2 + H2O + Indoleglycerol phosphate  (cytoplasmic)
   Genes: Atc_0082

12. L-Serine + Indoleglycerol phosphate => L-Tryptophan + D-Glyceraldehyde 3-phosphate + H2O, EC 4.2.1.20
   L-Serine + Indoleglycerol phosphate => D-Glyceraldehyde 3-phosphate + L-Tryptophan + H2O  (cytoplasmic)
   Genes: Atc_2172 or (Atc_2172 and Atc_2171)

13. Indoleglycerol phosphate <=> Indole + D-Glyceraldehyde 3-phosphate, EC 4.1.2.8, 4.2.1.20
   Indoleglycerol phosphate <=> D-Glyceraldehyde 3-phosphate + Indole  (cytoplasmic)
   Genes: Atc_2172 or Atc_2171

14. L-Serine + Indole => L-Tryptophan + H2O, EC 5.1.3.38
   L-Serine + Indole => L-Tryptophan + H2O  (cytoplasmic)

15. Chorismate + L-Glutamine <=> Anthranilate + Pyruvate + L-Glutamate, EC 4.1.3.27
   L-Glutamine + Chorismate <=> Anthranilate + L-Glutamate + Pyruvate  (cytoplasmic)
   Genes: Atc_0079 or Atc_2252

16. Phenylpyruvate + L-Glutamate <=> L-Phenylalanine + 2-Oxoglutarate, EC 2.6.1.57, 2.6.1.5, 2.6.1.1, 2.6.1.9
   Phenylpyruvate + L-Glutamate <=> L-Phenylalanine + 2-Oxoglutarate  (cytoplasmic)
   Genes: Atc_0955 or Atc_1389 or Atc_0354

17. 3-(4-Hydroxyphenyl)pyruvate + L-Glutamate <=> L-Tyrosine + 2-Oxoglutarate, EC 2.6.1.57, 2.6.1.5, 2.6.1.1, 2.6.1.9
   3-(4-Hydroxyphenyl)pyruvate + L-Glutamate <=> 2-Oxoglutarate + L-Tyrosine  (cytoplasmic)
   Genes: Atc_0955 or Atc_0354 or Atc_1389

18. Chorismate <=> Prephenate, EC 5.4.99.5
   Chorismate <=> Prephenate  (cytoplasmic)
   Genes: Atc_0410 or Atc_1388

19. Prephenate + NAD+ => 3-(4-Hydroxyphenyl)pyruvate + CO2 + NADH + H+, EC 1.3.1.12
   NAD+ + Prephenate => 3-(4-Hydroxyphenyl)pyruvate + CO2 + NADH + H+  (cytoplasmic)
   Genes: Atc_1391

20. L-Aspartate + Prephenate <=> Oxaloacetate + L-Arogenate, EC 2.6.1.57, 2.6.1.78
   L-Aspartate + Prephenate <=> Oxaloacetate + L-Arogenate  (cytoplasmic)
   Genes: Atc_0955

21. L-Arogenate => L-Phenylalanine + H2O + CO2, EC 4.2.1.91, 4.2.1.51
   L-Arogenate => L-Phenylalanine + CO2 + H2O  (cytoplasmic)
   Genes: Atc_1388

22. Prephenate <=> Phenylpyruvate + H2O + CO2, EC 4.2.1.91, 4.2.1.51
   Prephenate <=> Phenylpyruvate + CO2 + H2O  (cytoplasmic)
   Genes: Atc_1388

Genes: Atc_1388, Atc_2252, Atc_0079, Atc_2874, Atc_0082, Atc_0955, Atc_1389, Atc_0354, Atc_1776, Atc_0410, Atc_1391, Atc_1777, Atc_2154, Atc_2173, Atc_2172, Atc_2171, Atc_0081, Atc_2858, Atc_1392, Atc_2446